# Cardiolipin Biosynthesis CL(12:0/14:0/i-16:0/i-22:0) (SMP0190220)

Organism: Homo sapiens
Category: Metabolite Pathway / Metabolic

## Summary
Cardiolipin (CL) is an important component of the inner mitochondrial membrane where it constitutes about 20% of the total lipid composition. It is essential for the optimal function of numerous enzymes that are involved in mitochondrial energy metabolism (Wikipedia). Cardiolipin biosynthesis occurs mainly in the mitochondria, but there also exists an alternative synthesis route for CDP-diacylglycerol that takes place in the endoplasmic reticulum. This second route may supplement this pathway. All membrane-localized enzymes are coloured dark green in the image. First, dihydroxyacetone phosphate (or glycerone phosphate) from glycolysis is used by the cytosolic enzyme glycerol-3-phosphate dehydrogenase [NAD(+)] to synthesize sn-glycerol 3-phosphate. Second, the mitochondrial outer membrane enzyme glycerol-3-phosphate acyltransferase esterifies an acyl-group to the sn-1 position of sn-glycerol 3-phosphate to form 1-acyl-sn-glycerol 3-phosphate (lysophosphatidic acid or LPA). Third, the enzyme 1-acyl-sn-glycerol-3-phosphate acyltransferase converts LPA into phosphatidic acid (PA or 1,2-diacyl-sn-glycerol 3-phosphate) by esterifying an acyl-group to the sn-2 position of the glycerol backbone. PA is then transferred to the inner mitochondrial membrane to continue cardiolipin synthesis. Fourth, magnesium-dependent phosphatidate cytidylyltransferase catalyzes the conversion of PA into CDP-diacylglycerol. Fifth, CDP-diacylglycerol--glycerol-3-phosphate 3-phosphatidyltransferase synthesizes phosphatidylglycerophosphate (PGP). Sixth, phosphatidylglycerophosphatase and protein-tyrosine phosphatase dephosphorylates PGP to form phosphatidylglycerol (PG). Last, cardiolipin synthase catalyzes the synthesis of cardiolipin by transferring a phosphatidyl group from a second CDP-diacylglycerol to PG. It requires a divalent metal cation cofactor.

## Reactions among these elements
1. Dihydroxyacetone phosphate + NADH => Glycerol 3-phosphate + NAD; enzyme: Glycerol-3-phosphate dehydrogenase [NAD(+)], cytoplasmic (GPD1)
2. Lauroyl-CoA + Glycerol 3-phosphate => Coenzyme A + LysoPA(12:0/0:0); enzyme: Glycerol-3-phosphate acyltransferase (GPAM), glycerol-3-phosphate acyltransferase

## Proteins
Glycerol-3-phosphate dehydrogenase [NAD(+)], cytoplasmic (GPD1, P21695); 1-Acyl-sn-glycerol-3-phosphate acyltransferase epsilon (AGPAT5, Q9NUQ2); Phosphatidate cytidylyltransferase 2 (CDS2, O95674); CDP-diacylglycerol--glycerol-3-phosphate 3-phosphatidyltransferase, mitochondrial (PGS1, Q32NB8); Phosphatidylglycerophosphatase and protein-tyrosine phosphatase 1 (PTPMT1, Q8WUK0); Cardiolipin synthase (CRLS1, Q9UJA2); Glycerol-3-phosphate acyltransferase

## Genes in the diagram
GPAM

## Metabolites
CDP-DG(12:0/14:0); CDP-DG(i-16:0/i-22:0); Coenzyme A; Cytidine monophosphate; Cytidine triphosphate; Dihydroxyacetone phosphate; Glycerol 3-phosphate; Hydrogen Ion; Lauroyl-CoA; LysoPA(12:0/0:0); NAD; NADH; PA(12:0/14:0); PG(16:0/16:0); PGP(12:0/14:0); Phosphate; Pyrophosphate; Tetradecanoyl-CoA ; Water

## References
PMID 16678169, PMID 21173190, PMID 22409430, PMID 18238778, PMID 16460752, PMID 24549054, PMID 7772607, PMID 14702039, PMID 17974005